# 2-Acyl-sn-glycero-3-phosphoglycerol (N-C18:1) metabolism (SMP0699289)

Organism: Yersinia pestis
Category: Metabolite Pathway / Metabolic
Propagated by homology from SMP0653543

## Description
The metabolism of 1-Acyl-sn-glycero-3-phosphoethanolamine compounds represents a tightly coordinated sequence of biosynthetic and degradative processes that connect lipid metabolism with central carbon pathways such as glycolysis. The pathway typically begins with the formation of glycerol 3-phosphate, generated through the NADPH-dependent reduction of dihydroxyacetone phosphate (DHAP) by glycerol-3-phosphate dehydrogenase, linking the lipid pathway to glycolytic intermediates. This glycerol 3-phosphate then serves as a foundational scaffold for phospholipid biosynthesis. In the first acylation step, glycerol-3-phosphate acyltransferase transfers an acyl group from a corresponding acyl-CoA (such as lauroyl-, myristoyl-, or palmitoyl-CoA) to the sn-1 position, producing a lysophosphatidic acid (LysoPA) species. A second acyl chain, typically unsaturated, is added at the sn-2 position by 1-acylglycerol-3-phosphate O-acyltransferase, forming a fully acylated phosphatidic acid (PA). This PA is then activated by CDP-diglyceride synthetase using cytidine triphosphate (CTP) to yield CDP-diacylglycerol (CDP-DG), a key intermediate in the biosynthesis of phospholipids. Through the action of phosphatidylserine synthase, L-serine is incorporated to form phosphatidylserine (PS), which is subsequently decarboxylated by phosphatidylserine decarboxylase to produce phosphatidylethanolamine (PE). This PE can then undergo N-acylation of its ethanolamine headgroup, catalyzed by phospholipase A1, which transfers an additional acyl group (often saturated) from an acyl-CoA to form 1-Acyl-sn-glycero-3-phosphoethanolamine (N-acyl-PE). At this point, the N-acyl-PE molecule may function as a membrane-associated signaling or structural lipid. However, it can also be routed back into central metabolism. Glycerophosphoryl diester phosphodiesterase hydrolyzes the compound to yield 1-acyl-sn-glycerol 3-phosphate, ethanolamine, and a proton. The liberated ethanolamine is further catabolized by ethanolamine ammonia-lyase, which converts it into acetaldehyde and ammonia. Acetaldehyde is then oxidized by acetaldehyde dehydrogenase in the presence of NAD⁺ and Coenzyme A to form acetyl-CoA, a core metabolic intermediate that feeds directly into the TCA cycle or glycolysis via the acetyl-CoA.